De Novo Triacylglycerol Biosynthesis TG(22:0/a-21:0/a-21:0) (SMP0102649, PW103689)

Organism: Mus musculus
Category: Metabolic

Description
A triglyceride (TG, triacylglycerol, TAG, or triacylglyceride) is an ester derived from glycerol and three fatty acids. Triglycerides are the main constituents of body fat in humans and other animals, as well as vegetable fat. They are also present in the blood to enable the bidirectional transference of adipose fat and blood glucose from the liver, and are a major component of human skin oils (Wikipedia). De novo biosynthesis of triglycerides is also known as the phosphatidic acid pathway, and it is mainly associated with the liver and adipose tissue. All membrane-localized enzymes are coloured dark green in the image. First, dihydroxyacetone phosphate (or glycerone phosphate) from glycolysis is used by the cytosolic enzyme glycerol-3-phosphate dehydrogenase [NAD(+)] to synthesize sn-glycerol 3-phosphate. Second, the mitochondrial outer membrane enzyme glycerol-3-phosphate acyltransferase esterifies an acyl-group to the sn-1 position of sn-glycerol 3-phosphate to form 1-acyl-sn-glycerol 3-phosphate (lysophosphatidic acid or LPA). The next three steps are localized to the endoplasmic reticulum membrane. The enzyme 1-acyl-sn-glycerol-3-phosphate acyltransferase converts LPA into phosphatidic acid (1,2-diacyl-sn-glycerol 3-phosphate) by esterifying an acyl-group to the sn-2 position of the glycerol backbone. Next, magnesium-dependent phosphatidate phosphatase catalyzes the conversion of phosphatidic acid into diacylglycerol. Last, the enzyme diacylglycerol O-acyltransferase synthesizes triacylglycerol from diacylglycerol and a fatty acyl-CoA.

Reactions and transport
1. NADH + Dihydroxyacetone phosphate + Hydrogen Ion => NAD + Glycerol 3-phosphate; catalyst: Glycerol-3-phosphate dehydrogenase [NAD(+)], cytoplasmic (Gpd1)
2. Docosanoyl-CoA + Glycerol 3-phosphate => Coenzyme A + LPA(22:0/0:0); catalyst: Glycerol-3-phosphate acyltransferase 1, mitochondrial (Gpam)
3. Transport: LPA(22:0/0:0) [Mitochondrial Outer Membrane] => LPA(22:0/0:0) [Endoplasmic Reticulum Membrane]
4. Anteisoheneicosanoyl-CoA + LPA(22:0/0:0) => Coenzyme A + PA(22:0/a-21:0); catalyst: 1-acyl-sn-glycerol-3-phosphate acyltransferase beta (Agpat2)
5. Water + PA(22:0/a-21:0) => DG(22:0/a-21:0/0:0) + Phosphate; catalyst: Phosphatidate phosphatase LPIN1 (Lpin1)
6. DG(22:0/a-21:0/0:0) + Anteisoheneicosanoyl-CoA => Coenzyme A + TG(22:0/a-21:0/a-21:0); catalyst: Diacylglycerol O-acyltransferase 1 (Dgat1)

Linked pathways
Glycolysis via Dihydroxyacetone phosphate

Proteins
Diacylglycerol O-acyltransferase 1 (Dgat1, Q9Z2A7); Glycerol-3-phosphate acyltransferase 1, mitochondrial (Gpam, Q61586); Phosphatidate phosphatase LPIN1 (Lpin1, Q91ZP3); 1-acyl-sn-glycerol-3-phosphate acyltransferase beta (Agpat2, Q8K3K7); Glycerol-3-phosphate dehydrogenase [NAD(+)], cytoplasmic (Gpd1, P13707)

Metabolites
Anteisoheneicosanoyl-CoA; Coenzyme A; DG(22:0/a-21:0/0:0); Dihydroxyacetone phosphate; Docosanoyl-CoA; Glycerol 3-phosphate; Hydrogen Ion; LPA(22:0/0:0); NAD; NADH; PA(22:0/a-21:0); Phosphate; TG(22:0/a-21:0/a-21:0); Water